One subsystem of 679197.3 (emmamglass/ProbioticsAndWomensHealth), a genome-scale metabolic model of Segniliparus rugosus ATCC BAA-974: 40 reactions.
The model file names no subsystems; reactions are grouped by the subsystem or pathway that their identifiers have in BiGG, VMH, KEGG or MetaCyc, so a group may be only a fragment of its pathway.

reaction | equation | compartment | EC | gene rule | PMID
manganese transport in via permease (no H+) | Mn2+ [extracellular] ⇌ Mn2+ [cytosol] | several | - | - | -
calcium (Ca+2) transport via diffusion (extracellular to periplasm) | Ca2+ [extracellular] ⇌ Ca2+ [cytosol] | several | - | - | -
sulfate transport exchange via proton symport | H+ [extracellular] + Sulfite [extracellular] ⇌ H+ [cytosol] + Sulfite [cytosol] | several | - | - | -
Tetrathionate Reductase | Tetrathionate [extracellular] + methymenaquinol 7 [extracellular] ⇌ methylmenaquinone 7 [cytosol] + 2 H2S2O3 [cytosol] | several | - | - | -
Sulfite Reductase (methylmenaquinone) | Sulfite [extracellular] + 3 methymenaquinol 7 [extracellular] ⇌ 3 H2O [cytosol] + H2S [cytosol] + 3 methylmenaquinone 7 [cytosol] | several | - | - | -
magnesium transport in/out via permease (no H+) | Mg [extracellular] ⇌ Mg [cytosol] | several | 1.A.35.-.- | - | -
L-proline transport via diffusion (extracellular to periplasm) | L-Proline [extracellular] ⇌ L-Proline [cytosol] | several | - | - | -
Cotransport of L-phenylalanine and H+ | 2 L-Phenylalanine [extracellular] + 2 H+ [extracellular] ⇌ 2 L-Phenylalanine [cytosol] + 2 H+ [cytosol] | several | - | - | -
Pyridoxine active transporter | H2O [cytosol] + ATP [cytosol] + Pyridoxol [extracellular] → ADP [cytosol] + Phosphate [cytosol] + H+ [cytosol] + Pyridoxol [cytosol] | several | - | - | -
tryptophan uptake | L-Tryptophan [extracellular] ⇌ L-Tryptophan [cytosol] | several | - | - | -
cytidine transport via diffusion (extracellular to periplasm) | Cytidine [extracellular] ⇌ Cytidine [cytosol] | several | - | - | -
cobalt (Co+2) transport via diffusion (extracellular to periplasm) | Co2+ [extracellular] ⇌ Co2+ [cytosol] | several | - | - | -
Light_rxn_2 | 3 ADP [cytosol] + 3 Phosphate [extracellular] + 14 H+ [extracellular] ⇌ 3 H2O [cytosol] + 3 ATP [cytosol] + 11 H+ [cytosol] | several | - | - | -
Monosaccharide-Transporting Atpase | Thyminose [extracellular] + H2O [extracellular] + ATP [cytosol] → ADP [cytosol] + Phosphate [cytosol] + H+ [cytosol] + Thyminose [cytosol] | several | 3.6.3.17 | - | -
Trans-Rxnavi-26433.Ce.Brachyexp.2-Deoxyribose_2-Deoxyribose | Thyminose [extracellular] ⇌ Thyminose [cytosol] | several | - | - | -
adenosine transport via diffusion (extracellular to periplasm) | Adenosine [extracellular] ⇌ Adenosine [cytosol] | several | - | - | -
Folate Transport (Plasma Membrane) | Folate [extracellular] ⇌ Folate [cytosol] | several | - | - | -
Oxaloacetate Decarboxylase (na pump) | Oxaloacetate [extracellular] + H+ [extracellular] + 2 Na+ [extracellular] ⇌ CO2 [cytosol] + Pyruvate [cytosol] + 2 Na+ [cytosol] | several | - | - | -
Riboflavin permease | Riboflavin [extracellular] ⇌ Riboflavin [cytosol] | several | - | - | -
Chloride/Proton Antiport | 2 Cl- [extracellular] + H+ [extracellular] ⇌ H+ [cytosol] + 2 Cl- [cytosol] | several | - | - | -
JM_Cre_733 | Oxaloacetate [extracellular] + H+ [extracellular] + Citrate [extracellular] ⇌ Oxaloacetate [cytosol] + H+ [cytosol] + Citrate [cytosol] | several | - | - | -
Light_rxn_1 | 2 NADPH [cytosol] + O2 [cytosol] + 14 H+ [cytosol] → 2 H2O [extracellular] + 2 NADP [cytosol] + 12 H+ [extracellular] | several | - | - | -
Thiamine transport via diffusion (extracellular to periplasm) | Thiamin [extracellular] ⇌ Thiamin [cytosol] | several | - | - | -
Nonpolar-Amino-Acid-Transporting Atpase | L-Valine [extracellular] + H2O [extracellular] + ATP [cytosol] → ADP [cytosol] + Phosphate [cytosol] + H+ [cytosol] + L-Valine [cytosol] | several | 3.6.3.22 | - | -
Nicotinamide Transport | Nicotinamide [extracellular] ⇌ Nicotinamide [cytosol] | several | - | - | -
Cotransport of L-methionine and H+ | 2 L-Methionine [extracellular] + 2 H+ [extracellular] ⇌ 2 L-Methionine [cytosol] + 2 H+ [cytosol] | several | - | - | -
L-tyrosine transport via diffusion (extracellular to periplasm) | L-Tyrosine [extracellular] ⇌ L-Tyrosine [cytosol] | several | - | - | -
Cotransport of L-leucine and H+ | 2 H+ [extracellular] + 2 L-Leucine [extracellular] ⇌ 2 H+ [cytosol] + 2 L-Leucine [cytosol] | several | - | - | -
L-threonine transport via diffusion (extracellular to periplasm) | L-Threonine [extracellular] ⇌ L-Threonine [cytosol] | several | - | - | -
TRANS-RXN0-240.cp | BIOT [extracellular] ⇌ BIOT [cytosol] | several | - | - | -
Trans-Rxnbwi-115637.Ce.Maizeexp.Ile_Ile | H+ [extracellular] + L-Isoleucine [extracellular] ⇌ H+ [cytosol] + L-Isoleucine [cytosol] | several | - | - | -
Trans-Rxnbwi-115637.Ce.Maizeexp.Asn_Asn | H+ [extracellular] + L-Asparagine [extracellular] ⇌ H+ [cytosol] + L-Asparagine [cytosol] | several | - | - | -
Cotransport of L-serine and H+ | 2 L-Serine [extracellular] + 2 H+ [extracellular] ⇌ 2 L-Serine [cytosol] + 2 H+ [cytosol] | several | - | - | -
Cotransport of L-glycine and H+ | 2 Glycine [extracellular] + 2 H+ [extracellular] ⇌ 2 Glycine [cytosol] + 2 H+ [cytosol] | several | - | - | -
L-Lysine Transport Out Via Proton Antiport Reversible | L-Lysine [extracellular] + H+ [extracellular] ⇌ L-Lysine [cytosol] + H+ [cytosol] | several | - | - | -
Cotransport of L-alanine and H+ | 2 L-Alanine [extracellular] + 2 H+ [extracellular] ⇌ 2 L-Alanine [cytosol] + 2 H+ [cytosol] | several | - | - | -
Cotransport of L-histidine and H+ | 2 H+ [extracellular] + 2 L-Histidine [extracellular] ⇌ 2 H+ [cytosol] + 2 L-Histidine [cytosol] | several | - | - | -
Aspartate-glutamate transporter | L-Glutamate [extracellular] + L-Aspartate [extracellular] ⇌ L-Glutamate [cytosol] + L-Aspartate [cytosol] | several | - | - | -
Cotransport of L-cysteine and H+ | 2 H+ [extracellular] + 2 L-Cysteine [extracellular] ⇌ 2 H+ [cytosol] + 2 L-Cysteine [cytosol] | several | - | - | -
sodium independent glutamine/arginine exchange | L-Arginine [extracellular] + L-Glutamine [extracellular] ⇌ L-Arginine [cytosol] + L-Glutamine [cytosol] | several | - | - | -

Subsystem: Transport